Phagosome - Plasmodium falciparum Dd2
KEGG pathway pfd04145
Organism: Plasmodium falciparum Dd2 (Eukaryotes > Protists > Alveolates > Apicomplexans)
Derived from the reference map by orthology, which does not show that the pathway is active here.
Class: Cellular Processes > Transport and catabolism

Interactions and regulation (reference wiring, genes placed by orthology)
* PFDG_01469 [DYNC1H]/PFDG_01241 [DYNC1I]/PFDG_04068 [DYNC1LI] binds the complex of PFDG_04183 [TUBA]/PFDG_02460 [TUBA] + PFDG_00900 [TUBB].
* PFDG_04183 [TUBA]/PFDG_02460 [TUBA] binds PFDG_00900 [TUBB].

Genes
* PFDG_01210: hypothetical protein [K00914; EC 2.7.1.137]
* PFDG_00420: vacuolar ATP synthase catalytic subunit A [K02145; EC 7.1.2.2]
* PFDG_00272: hypothetical protein [K02147]
* PFDG_03472: vacuolar ATP synthase subunit F [K02151]
* PFDG_04215: predicted protein [K02153]
* PFDG_00888: hypothetical protein similar to vacuolar proton-translocating ATPase subunit A [K02154]
* PFDG_01291: hypothetical protein similar to ATP synthase subunit [K02146]
* PFDG_01533: hypothetical protein similar to vacuolar ATP synthase subunit h [K02144]
* PFDG_01469: hypothetical protein [K10413]
* PFDG_01241: hypothetical protein similar to cytoplasmic dynein intermediate chain [K10415]
* PFDG_04068: conserved hypothetical protein [K10416]
* PFDG_04183: hypothetical protein [K07374]
* PFDG_02460: hypothetical protein [K07374]
* PFDG_00900: hypothetical protein similar to beta-tubulin [K07375]
* PFDG_04274: conserved hypothetical protein [K09481]
